blankName (saracardoso/Metabolic_Models): Carnitine shuttle (mitochondrial)
Organism: Homo sapiens
112 reactions and 8 genes.

1. MAR00161, EC 2.3.1.7
   CoA + O-butanoylcarnitine → butyryl-CoA + L-carnitine  (mitochondria)
   Genes: CRAT or CPT2
   Evidence: PMID 12133002, 4475632, 5810070 Closed in the default model.

2. MAR00160
   L-carnitine [cytosol] + O-butanoylcarnitine [mitochondria] ⇌ L-carnitine [mitochondria] + O-butanoylcarnitine [cytosol]
   Genes: SLC25A20
   Evidence: PMID 14598172, 18406340, 6361812, 8132483, 1735445, 1988962, 2351134, 2355017, 7892212

3. MAR00162
   L-carnitine [mitochondria] + L-octanoylcarnitine [cytosol] ⇌ L-carnitine [cytosol] + L-octanoylcarnitine [mitochondria]
   Genes: SLC25A20
   Evidence: PMID 14598172, 18406340, 6361812, 8132483, 1735445, 1988962, 2351134, 2355017, 7892212

4. MAR02596
   L-carnitine [cytosol] + O-propanoylcarnitine [mitochondria] ⇌ L-carnitine [mitochondria] + O-propanoylcarnitine [cytosol]
   Genes: SLC25A20 or SLC25A29
   Evidence: PMID 14598172, 18406340, 6361812, 8132483, 1735445, 1988962, 2351134, 2355017, 7892212

5. MAR00163, EC 2.3.1.137
   CoA + L-octanoylcarnitine ⇌ L-carnitine + octanoyl-CoA  (mitochondria)
   Genes: CROT
   Evidence: PMID 1735445, 1988962, 2355017, 6361812, 7892212

6. MAR02592
   L-carnitine [mitochondria] + O-acetylcarnitine [cytosol] → L-carnitine [cytosol] + O-acetylcarnitine [mitochondria]
   Genes: SLC25A20 or SLC25A29
   Evidence: PMID 14598172, 18406340, 6361812, 8132483, 1735445, 1988962, 2351134, 2355017, 7892212 Closed in the default model.

7. MAR02603
   dodecanoylcarnitine [mitochondria] + L-carnitine [cytosol] ⇌ dodecanoylcarnitine [cytosol] + L-carnitine [mitochondria]
   Genes: SLC22A9 or SLC22A1 or SLC25A20 or SLC25A29 or SLC22A4

8. MAR02593, EC 2.3.1.7
   CoA + O-acetylcarnitine ⇌ acetyl-CoA + L-carnitine  (mitochondria)
   Genes: CRAT or CPT2
   Evidence: PMID 14598172, 2351134, 6361812, 8132483

9. MAR02600
   L-carnitine [mitochondria] + malonyl-carnitin [cytosol] → L-carnitine [cytosol] + malonyl-carnitin [mitochondria]
   Genes: SLC22A9 or SLC22A1 or SLC25A20 or SLC25A29 or SLC22A4
   Evidence: PMID 14598172, 18406340, 6361812, 8132483, 1735445, 1988962, 2351134, 2355017, 7892212 Closed in the default model.

10. MAR02606
   L-carnitine [cytosol] + tridecanoylcarnitine [mitochondria] → L-carnitine [mitochondria] + tridecanoylcarnitine [cytosol]
   Genes: SLC22A9 or SLC22A1 or SLC25A20 or SLC25A29 or SLC22A4 Closed in the default model.

11. MAR02604, EC 2.3.1.7
   CoA + dodecanoylcarnitine ⇌ lauroyl-CoA + L-carnitine  (mitochondria)
   Genes: CRAT or CPT2

12. MAR02612
   L-carnitine [cytosol] + tetradecenoylcarnitine(5) [mitochondria] ⇌ L-carnitine [mitochondria] + tetradecenoylcarnitine(5) [cytosol]
   Genes: SLC22A9 or SLC22A1 or SLC25A20 or SLC25A29 or SLC22A4

13. MAR02613, EC 2.3.1.7
   (9E)-tetradecenoyl-CoA + L-carnitine → CoA + tetradecenoylcarnitine(5)  (mitochondria)
   Genes: CRAT or CPT2 Closed in the default model.

14. MAR02618, EC 2.3.1.7
   (7Z)-tetradecenoyl-CoA + L-carnitine → CoA + tetradecenoylcarnitine(7)  (mitochondria)
   Genes: CRAT or CPT2 Closed in the default model.

15. MAR02616
   L-carnitine [cytosol] + tetradecenoylcarnitine(7) [mitochondria] → L-carnitine [mitochondria] + tetradecenoylcarnitine(7) [cytosol]
   Genes: SLC22A9 or SLC22A1 or SLC25A20 or SLC25A29 or SLC22A4 Closed in the default model.

16. MAR02622, EC 2.3.1.7
   5-tetradecenoyl-CoA + L-carnitine → CoA + tetradecenoylcarnitine(9)  (mitochondria)
   Genes: CRAT or CPT2 Closed in the default model.

17. MAR02621
   L-carnitine [cytosol] + tetradecenoylcarnitine(9) [mitochondria] → L-carnitine [mitochondria] + tetradecenoylcarnitine(9) [cytosol]
   Genes: SLC22A9 or SLC22A1 or SLC25A20 or SLC25A29 or SLC22A4 Closed in the default model.

18. MAR02625, EC 2.3.1.7
   CoA + pentadecanoylcarnitine ⇌ L-carnitine + pentadecanoyl-CoA  (mitochondria)
   Genes: CRAT or CPT2

19. MAR02630, EC 2.3.1.7
   CoA + L-palmitoylcarnitine ⇌ L-carnitine + palmitoyl-CoA  (mitochondria)
   Genes: CRAT or CPT2
   Evidence: PMID 1735445, 1988962, 2355017, 6361812, 7892212, 7711730

20. MAR02635, EC 2.3.1.7
   7-hexadecenoyl-CoA + L-carnitine ⇌ CoA + hexadecenoylcarnitine(9)  (mitochondria)
   Genes: CRAT or CPT2

21. MAR02634
   hexadecenoylcarnitine(9) [mitochondria] + L-carnitine [cytosol] → hexadecenoylcarnitine(9) [cytosol] + L-carnitine [mitochondria]
   Genes: SLC22A9 or SLC22A1 or SLC25A20 or SLC25A29 or SLC22A4 Closed in the default model.

22. MAR02640, EC 2.3.1.7
   CoA + palmitoleoyl-carnitine ⇌ L-carnitine + palmitoleoyl-CoA  (mitochondria)
   Genes: CRAT or CPT2
   Evidence: PMID 1735445, 1988962, 2355017, 6361812, 7892212

23. MAR02646, EC 2.3.1.7
   CoA + heptadecanoylcarnitine ⇌ heptadecanoyl-CoA + L-carnitine  (mitochondria)
   Genes: CRAT or CPT2

24. MAR02650, EC 2.3.1.7
   (10Z)-heptadecenoyl-CoA + L-carnitine → CoA + heptadecenoylcarnitine(7)  (mitochondria)
   Genes: CRAT or CPT2 Closed in the default model.

25. MAR02649
   heptadecenoylcarnitine(7) [mitochondria] + L-carnitine [cytosol] → heptadecenoylcarnitine(7) [cytosol] + L-carnitine [mitochondria]
   Genes: SLC22A9 or SLC22A1 or SLC25A20 or SLC25A29 or SLC22A4 Closed in the default model.

26. MAR02653, EC 2.3.1.7
   9-heptadecenoyl-CoA + L-carnitine → CoA + heptadecenoylcarnitine(8)  (mitochondria)
   Genes: CRAT or CPT2 Closed in the default model.

27. MAR02652
   heptadecenoylcarnitine(8) [mitochondria] + L-carnitine [cytosol] → heptadecenoylcarnitine(8) [cytosol] + L-carnitine [mitochondria]
   Genes: SLC22A9 or SLC22A1 or SLC25A20 or SLC25A29 or SLC22A4 Closed in the default model.

28. MAR02656, EC 2.3.1.7
   CoA + stearoylcarnitine ⇌ L-carnitine + stearoyl-CoA  (mitochondria)
   Genes: CRAT or CPT2

29. MAR02659, EC 2.3.1.7
   (13Z)-octadecenoyl-CoA + L-carnitine → CoA + octadecenoylcarnitine(5)  (mitochondria)
   Genes: CRAT or CPT2 Closed in the default model.

30. MAR02658
   L-carnitine [cytosol] + octadecenoylcarnitine(5) [mitochondria] → L-carnitine [mitochondria] + octadecenoylcarnitine(5) [cytosol]
   Genes: SLC22A9 or SLC22A1 or SLC25A20 or SLC25A29 or SLC22A4 Closed in the default model.

31. MAR02667
   (9E)-octadecenoylcarnitine [cytosol] + L-carnitine [mitochondria] → (9E)-octadecenoylcarnitine [mitochondria] + L-carnitine [cytosol]
   Genes: SLC22A9 or SLC22A1 or SLC25A20 or SLC25A29 or SLC22A4 Closed in the default model.

32. MAR02609
   L-carnitine [cytosol] + tetradecanoylcarnitine [mitochondria] → L-carnitine [mitochondria] + tetradecanoylcarnitine [cytosol]
   Genes: SLC22A9 or SLC22A1 or SLC25A20 or SLC25A29 or SLC22A4 Closed in the default model.

33. MAR02668, EC 2.3.1.7
   (9E)-octadecenoyl-CoA + L-carnitine → (9E)-octadecenoylcarnitine + CoA  (mitochondria)
   Genes: CRAT or CPT2 Closed in the default model.

34. MAR02671, EC 2.3.1.7
   (7Z)-octadecenoyl-CoA + L-carnitine → CoA + octadecenoylcarnitine(11)  (mitochondria)
   Genes: CRAT or CPT2 Closed in the default model.

35. MAR02670
   L-carnitine [cytosol] + octadecenoylcarnitine(11) [mitochondria] → L-carnitine [mitochondria] + octadecenoylcarnitine(11) [cytosol]
   Genes: SLC22A9 or SLC22A1 or SLC25A20 or SLC25A29 or SLC22A4 Closed in the default model.

36. MAR02673
   (6Z,9Z)-octadecadienoylcarnitine [cytosol] + L-carnitine [mitochondria] → (6Z,9Z)-octadecadienoylcarnitine [mitochondria] + L-carnitine [cytosol]
   Genes: SLC22A9 or SLC22A1 or SLC25A20 or SLC25A29 or SLC22A4 Closed in the default model.

37. MAR02674, EC 2.3.1.7
   (6Z,9Z)-octadecadienoyl-CoA + L-carnitine ⇌ (6Z,9Z)-octadecadienoylcarnitine + CoA  (mitochondria)
   Genes: CRAT or CPT2

38. MAR02624
   L-carnitine [cytosol] + pentadecanoylcarnitine [mitochondria] → L-carnitine [mitochondria] + pentadecanoylcarnitine [cytosol]
   Genes: SLC22A9 or SLC22A1 or SLC25A20 or SLC25A29 or SLC22A4 Closed in the default model.

39. MAR02680, EC 2.3.1.7
   CoA + eicosanoylcarnitine ⇌ eicosanoyl-CoA + L-carnitine  (mitochondria)
   Genes: CRAT or CPT2

40. MAR02682
   eicosenoylcarnitine(7) [mitochondria] + L-carnitine [cytosol] ⇌ eicosenoylcarnitine(7) [cytosol] + L-carnitine [mitochondria]
   Genes: SLC22A9 or SLC22A1 or SLC25A20 or SLC25A29 or SLC22A4

41. MAR02683, EC 2.3.1.7
   (13Z)-eicosenoyl-CoA + L-carnitine ⇌ CoA + eicosenoylcarnitine(7)  (mitochondria)
   Genes: CRAT or CPT2

42. MAR02686, EC 2.3.1.7
   (11Z)-eicosenoyl-CoA + L-carnitine → CoA + eicosenoylcarnitine(9)  (mitochondria)
   Genes: CRAT or CPT2 Closed in the default model.

43. MAR02685
   eicosenoylcarnitine(9) [mitochondria] + L-carnitine [cytosol] → eicosenoylcarnitine(9) [cytosol] + L-carnitine [mitochondria]
   Genes: SLC22A9 or SLC22A1 or SLC25A20 or SLC25A29 or SLC22A4 Closed in the default model.

44. MAR02689, EC 2.3.1.7
   9-eicosenoyl-CoA + L-carnitine → CoA + eicosenoylcarnitine(11)  (mitochondria)
   Genes: CRAT or CPT2 Closed in the default model.

45. MAR02688
   eicosenoylcarnitine(11) [mitochondria] + L-carnitine [cytosol] → eicosenoylcarnitine(11) [cytosol] + L-carnitine [mitochondria]
   Genes: SLC22A9 or SLC22A1 or SLC25A20 or SLC25A29 or SLC22A4 Closed in the default model.

46. MAR02691
   (8Z,11Z)-eicosadienoylcarnitine [cytosol] + L-carnitine [mitochondria] → (8Z,11Z)-eicosadienoylcarnitine [mitochondria] + L-carnitine [cytosol]
   Genes: SLC22A9 or SLC22A1 or SLC25A20 or SLC25A29 or SLC22A4 Closed in the default model.

47. MAR02629
   L-carnitine [cytosol] + L-palmitoylcarnitine [mitochondria] → L-carnitine [mitochondria] + L-palmitoylcarnitine [cytosol]
   Genes: SLC22A9 or SLC22A1 or SLC25A20 or SLC25A29 or SLC22A4
   Evidence: PMID 14598172, 18406340, 6361812, 8132483, 1735445, 1988962, 2351134, 2355017, 7892212, 9399886 Closed in the default model.

48. MAR02692, EC 2.3.1.7
   (8Z,11Z)-eicosadienoyl-CoA + L-carnitine → (8Z,11Z)-eicosadienoylcarnitine + CoA  (mitochondria)
   Genes: CRAT or CPT2 Closed in the default model.

49. MAR02695
   (5Z,8Z,11Z)-eicosatrienoylcarnitine [cytosol] + L-carnitine [mitochondria] → (5Z,8Z,11Z)-eicosatrienoylcarnitine [mitochondria] + L-carnitine [cytosol]
   Genes: SLC22A9 or SLC22A1 or SLC25A20 or SLC25A29 or SLC22A4 Closed in the default model.

50. MAR02638
   L-carnitine [cytosol] + palmitoleoyl-carnitine [mitochondria] → L-carnitine [mitochondria] + palmitoleoyl-carnitine [cytosol]
   Genes: SLC22A9 or SLC22A1 or SLC25A20 or SLC25A29 or SLC22A4
   Evidence: PMID 14598172, 18406340, 6361812, 8132483, 1735445, 1988962, 2351134, 2355017, 7892212 Closed in the default model.

51. MAR02697, EC 2.3.1.7
   (5Z,8Z,11Z)-eicosatrienoyl-CoA + L-carnitine → (5Z,8Z,11Z)-eicosatrienoylcarnitine + CoA  (mitochondria)
   Genes: CRAT or CPT2 Closed in the default model.

52. MAR02700
   heneicosanoylcarnitine [mitochondria] + L-carnitine [cytosol] ⇌ heneicosanoylcarnitine [cytosol] + L-carnitine [mitochondria]
   Genes: SLC22A9 or SLC22A1 or SLC25A20 or SLC25A29 or SLC22A4

53. MAR02701, EC 2.3.1.7
   CoA + heneicosanoylcarnitine ⇌ heneicosanoyl-CoA + L-carnitine  (mitochondria)
   Genes: CRAT or CPT2

54. MAR02703
   docosanoylcarnitine [mitochondria] + L-carnitine [cytosol] ⇌ docosanoylcarnitine [cytosol] + L-carnitine [mitochondria]
   Genes: SLC22A9 or SLC22A1 or SLC25A20 or SLC25A29 or SLC22A4

55. MAR02704, EC 2.3.1.7
   CoA + docosanoylcarnitine ⇌ docosanoyl-CoA + L-carnitine  (mitochondria)
   Genes: CRAT or CPT2

56. MAR02706
   docosenoylcarnitine [mitochondria] + L-carnitine [cytosol] ⇌ docosenoylcarnitine [cytosol] + L-carnitine [mitochondria]
   Genes: SLC22A9 or SLC22A1 or SLC25A20 or SLC25A29 or SLC22A4

57. MAR02707, EC 2.3.1.7
   (13Z)-docosenoyl-CoA + L-carnitine ⇌ CoA + docosenoylcarnitine  (mitochondria)
   Genes: CRAT or CPT2

58. MAR02710, EC 2.3.1.7
   (11Z)-docosenoyl-CoA + L-carnitine → CoA + docosenoylcarnitine(11)  (mitochondria)
   Genes: CRAT or CPT2 Closed in the default model.

59. MAR02709
   docosenoylcarnitine(11) [mitochondria] + L-carnitine [cytosol] → docosenoylcarnitine(11) [cytosol] + L-carnitine [mitochondria]
   Genes: SLC22A9 or SLC22A1 or SLC25A20 or SLC25A29 or SLC22A4 Closed in the default model.

60. MAR02715
   (6Z,9Z,12Z,15Z)-octadecatetraenoylcarnitine [cytosol] + L-carnitine [mitochondria] → (6Z,9Z,12Z,15Z)-octadecatetraenoylcarnitine [mitochondria] + L-carnitine [cytosol]
   Genes: SLC22A9 or SLC22A1 or SLC25A20 or SLC25A29 or SLC22A4 Closed in the default model.

61. MAR02716, EC 2.3.1.7
   (6Z,9Z,12Z,15Z)-octadecatetraenoyl-CoA + L-carnitine ⇌ (6Z,9Z,12Z,15Z)-octadecatetraenoylcarnitine + CoA  (mitochondria)
   Genes: CRAT or CPT2

62. MAR02644
   heptadecanoylcarnitine [mitochondria] + L-carnitine [cytosol] → heptadecanoylcarnitine [cytosol] + L-carnitine [mitochondria]
   Genes: SLC22A9 or SLC22A1 or SLC25A20 or SLC25A29 or SLC22A4 Closed in the default model.

63. MAR02718
   (8Z,11Z,14Z,17Z)-eicosatetraenoylcarnitine [cytosol] + L-carnitine [mitochondria] → (8Z,11Z,14Z,17Z)-eicosatetraenoylcarnitine [mitochondria] + L-carnitine [cytosol]
   Genes: SLC22A9 or SLC22A1 or SLC25A20 or SLC25A29 or SLC22A4 Closed in the default model.

64. MAR02719, EC 2.3.1.7
   (8Z,11Z,14Z,17Z)-eicosatetraenoyl-CoA + L-carnitine ⇌ (8Z,11Z,14Z,17Z)-eicosatetraenoylcarnitine + CoA  (mitochondria)
   Genes: CRAT or CPT2

65. MAR02655
   L-carnitine [cytosol] + stearoylcarnitine [mitochondria] → L-carnitine [mitochondria] + stearoylcarnitine [cytosol]
   Genes: SLC22A9 or SLC22A1 or SLC25A20 or SLC25A29 or SLC22A4 Closed in the default model.

66. MAR02722
   (5Z,8Z,11Z,14Z,17Z)-eicosapentaenoylcarnitine [cytosol] + L-carnitine [mitochondria] → (5Z,8Z,11Z,14Z,17Z)-eicosapentaenoylcarnitine [mitochondria] + L-carnitine [cytosol]
   Genes: SLC22A9 or SLC22A1 or SLC25A20 or SLC25A29 or SLC22A4 Closed in the default model.

67. MAR02724, EC 2.3.1.7
   (5Z,8Z,11Z,14Z,17Z)-eicosapentaenoyl-CoA + L-carnitine ⇌ (5Z,8Z,11Z,14Z,17Z)-eicosapentaenoylcarnitine + CoA  (mitochondria)
   Genes: CRAT or CPT2

68. MAR02661
   L-carnitine [cytosol] + octadecenoylcarnitine(7) [mitochondria] → L-carnitine [mitochondria] + octadecenoylcarnitine(7) [cytosol]
   Genes: SLC22A9 or SLC22A1 or SLC25A20 or SLC25A29 or SLC22A4 Closed in the default model.

69. MAR02727
   (7Z,10Z,13Z,16Z,19Z)-docosapentaenoylcarnitine [cytosol] + L-carnitine [mitochondria] ⇌ (7Z,10Z,13Z,16Z,19Z)-docosapentaenoylcarnitine [mitochondria] + L-carnitine [cytosol]
   Genes: SLC22A9 or SLC22A1 or SLC25A20 or SLC25A29 or SLC22A4

70. MAR02664
   L-carnitine [cytosol] + L-oleoylcarnitine [mitochondria] → L-carnitine [mitochondria] + L-oleoylcarnitine [cytosol]
   Genes: SLC22A9 or SLC22A1 or SLC25A20 or SLC25A29 or SLC22A4
   Evidence: PMID 14598172, 18406340, 6361812, 8132483, 1735445, 1988962, 2351134, 2355017, 7892212 Closed in the default model.

71. MAR02729, EC 2.3.1.7
   (7Z,10Z,13Z,16Z,19Z)-docosapentaenoyl-CoA + L-carnitine → (7Z,10Z,13Z,16Z,19Z)-docosapentaenoylcarnitine + CoA  (mitochondria)
   Genes: CRAT or CPT2 Closed in the default model.

72. MAR02731
   docosahexaenoylcarnitine [mitochondria] + L-carnitine [cytosol] ⇌ docosahexaenoylcarnitine [cytosol] + L-carnitine [mitochondria]
   Genes: SLC22A9 or SLC22A1 or SLC25A20 or SLC25A29 or SLC22A4

73. MAR02732, EC 2.3.1.7
   (4Z,7Z,10Z,13Z,16Z,19Z)-docosahexaenoyl-CoA + L-carnitine ⇌ CoA + docosahexaenoylcarnitine  (mitochondria)
   Genes: CRAT or CPT2

74. MAR02734
   (11Z,14Z,17Z)-eicosatrienoylcarnitine [cytosol] + L-carnitine [mitochondria] → (11Z,14Z,17Z)-eicosatrienoylcarnitine [mitochondria] + L-carnitine [cytosol]
   Genes: SLC22A9 or SLC22A1 or SLC25A20 or SLC25A29 or SLC22A4 Closed in the default model.

75. MAR02676
   L-carnitine [cytosol] + nonadecanoylcarnitine [mitochondria] → L-carnitine [mitochondria] + nonadecanoylcarnitine [cytosol]
   Genes: SLC22A9 or SLC22A1 or SLC25A20 or SLC25A29 or SLC22A4 Closed in the default model.

76. MAR02735, EC 2.3.1.7
   (11Z,14Z,17Z)-eicosatrienoyl-CoA + L-carnitine → (11Z,14Z,17Z)-eicosatrienoylcarnitine + CoA  (mitochondria)
   Genes: CRAT or CPT2 Closed in the default model.

77. MAR02737
   13,16,19-docosatrienoylcarnitine [cytosol] + L-carnitine [mitochondria] → 13,16,19-docosatrienoylcarnitine [mitochondria] + L-carnitine [cytosol]
   Genes: SLC22A9 or SLC22A1 or SLC25A20 or SLC25A29 or SLC22A4 Closed in the default model.

78. MAR02679
   eicosanoylcarnitine [mitochondria] + L-carnitine [cytosol] → eicosanoylcarnitine [cytosol] + L-carnitine [mitochondria]
   Genes: SLC22A9 or SLC22A1 or SLC25A20 or SLC25A29 or SLC22A4 Closed in the default model.

79. MAR02738, EC 2.3.1.7
   13,16,19-docosatrienoyl-CoA + L-carnitine → 13,16,19-docosatrienoylcarnitine + CoA  (mitochondria)
   Genes: CRAT or CPT2 Closed in the default model.

80. MAR02740
   10,13,16,19-docosatetraenoylcarnitine [cytosol] + L-carnitine [mitochondria] → 10,13,16,19-docosatetraenoylcarnitine [mitochondria] + L-carnitine [cytosol]
   Genes: SLC22A9 or SLC22A1 or SLC25A20 or SLC25A29 or SLC22A4 Closed in the default model.

81. MAR02712
   L-carnitine [cytosol] + octadecatrienoylcarnitine [mitochondria] → L-carnitine [mitochondria] + octadecatrienoylcarnitine [cytosol]
   Genes: SLC22A9 or SLC22A1 or SLC25A20 or SLC25A29 or SLC22A4 Closed in the default model.

82. MAR02741, EC 2.3.1.7
   10,13,16,19-docosatetraenoyl-CoA + L-carnitine → 10,13,16,19-docosatetraenoylcarnitine + CoA  (mitochondria)
   Genes: CRAT or CPT2 Closed in the default model.

83. MAR02750, EC 2.3.1.7
   CoA + gamma-linolenoylcarnitine ⇌ gamma-linolenoyl-CoA + L-carnitine  (mitochondria)
   Genes: CRAT or CPT2

84. MAR02754, EC 2.3.1.7
   CoA + eicosatrienoylcarnitine ⇌ dihomo-gamma-linolenoyl-CoA + L-carnitine  (mitochondria)
   Genes: CRAT or CPT2

85. MAR02757
   arachidonyl-carnitine [mitochondria] + L-carnitine [cytosol] ⇌ arachidonyl-carnitine [cytosol] + L-carnitine [mitochondria]
   Genes: SLC22A9 or SLC22A1 or SLC25A20 or SLC25A29 or SLC22A4

86. MAR02761, EC 2.3.1.7
   (7Z,10Z,13Z,16Z)-docosatetraenoyl-CoA + L-carnitine ⇌ CoA + ocosatetraenoylcarnitine  (mitochondria)
   Genes: CRAT or CPT2

87. MAR02760
   L-carnitine [cytosol] + ocosatetraenoylcarnitine [mitochondria] → L-carnitine [mitochondria] + ocosatetraenoylcarnitine [cytosol]
   Genes: SLC22A9 or SLC22A1 or SLC25A20 or SLC25A29 or SLC22A4 Closed in the default model.

88. MAR02764
   (4Z,7Z,10Z,13Z,16Z)-docosapentaenoylcarnitine [cytosol] + L-carnitine [mitochondria] → (4Z,7Z,10Z,13Z,16Z)-docosapentaenoylcarnitine [mitochondria] + L-carnitine [cytosol]
   Genes: SLC22A9 or SLC22A1 or SLC25A20 or SLC25A29 or SLC22A4 Closed in the default model.

89. MAR02766, EC 2.3.1.7
   (4Z,7Z,10Z,13Z,16Z)-docosapentaenoyl-CoA + L-carnitine ⇌ (4Z,7Z,10Z,13Z,16Z)-docosapentaenoylcarnitine + CoA  (mitochondria)
   Genes: CRAT or CPT2

90. MAR02744
   L-carnitine [cytosol] + linoleic-carnitine [mitochondria] → L-carnitine [mitochondria] + linoleic-carnitine [cytosol]
   Genes: SLC22A9 or SLC22A1 or SLC25A20 or SLC25A29 or SLC22A4 Closed in the default model.

91. MAR02770, EC 2.3.1.7
   (11Z,14Z)-eicosadienoyl-CoA + L-carnitine → CoA + eicosadienoylcarnitine  (mitochondria)
   Genes: CRAT or CPT2 Closed in the default model.

92. MAR02769
   eicosadienoylcarnitine [mitochondria] + L-carnitine [cytosol] → eicosadienoylcarnitine [cytosol] + L-carnitine [mitochondria]
   Genes: SLC22A9 or SLC22A1 or SLC25A20 or SLC25A29 or SLC22A4 Closed in the default model.

93. MAR02772
   (13Z,16Z)-docosadienoylcarnitine [cytosol] + L-carnitine [mitochondria] → (13Z,16Z)-docosadienoylcarnitine [mitochondria] + L-carnitine [cytosol]
   Genes: SLC22A9 or SLC22A1 or SLC25A20 or SLC25A29 or SLC22A4 Closed in the default model.

94. MAR02748
   gamma-linolenoylcarnitine [mitochondria] + L-carnitine [cytosol] → gamma-linolenoylcarnitine [cytosol] + L-carnitine [mitochondria]
   Genes: SLC22A9 or SLC22A1 or SLC25A20 or SLC25A29 or SLC22A4 Closed in the default model.

95. MAR02773, EC 2.3.1.7
   (13Z,16Z)-docosadienoyl-CoA + L-carnitine → (13Z,16Z)-docosadienoylcarnitine + CoA + H+  (mitochondria)
   Genes: CRAT or CPT2 Closed in the default model.

96. MAR02775
   10,13,16-docosatrienoylcarnitine [cytosol] + L-carnitine [mitochondria] → 10,13,16-docosatrienoylcarnitine [mitochondria] + L-carnitine [cytosol]
   Genes: SLC22A9 or SLC22A1 or SLC25A20 or SLC25A29 or SLC22A4 Closed in the default model.

97. MAR02753
   eicosatrienoylcarnitine [mitochondria] + L-carnitine [cytosol] → eicosatrienoylcarnitine [cytosol] + L-carnitine [mitochondria]
   Genes: SLC22A9 or SLC22A1 or SLC25A20 or SLC25A29 or SLC22A4 Closed in the default model.

98. MAR02776, EC 2.3.1.7
   10,13,16-docosatrienoyl-CoA + L-carnitine → 10,13,16-docosatrienoylcarnitine + CoA  (mitochondria)
   Genes: CRAT or CPT2 Closed in the default model.

99. MAR03519
   4(R),8-dimethyl-nonanoyl-CoA + L-carnitine ⇌ 4,8-dimethylnonanoylcarnitine + CoA  (mitochondria)

100. MAR03520
   4,8-dimethylnonanoylcarnitine [cytosol] + L-carnitine [mitochondria] ⇌ 4,8-dimethylnonanoylcarnitine [mitochondria] + L-carnitine [cytosol]

101. MAR08417
   2(S),6-dimethyl-heptanoyl-CoA + L-carnitine ⇌ 2,6-dimethylheptanoyl-carnitine + CoA  (mitochondria)

102. MAR08418
   2,6-dimethylheptanoyl-carnitine [cytosol] + L-carnitine [mitochondria] → 2,6-dimethylheptanoyl-carnitine [mitochondria] + L-carnitine [cytosol] Closed in the default model.

103. MAR02601, EC 2.3.1.7
   CoA + malonyl-carnitin → L-carnitine + malonyl-CoA  (mitochondria)
   Genes: CRAT or CPT2
   Evidence: PMID 1735445, 1988962, 2355017, 6361812, 7892212 Closed in the default model.

104. MAR02598, EC 2.3.1.7
   CoA + O-propanoylcarnitine → L-carnitine + propanoyl-CoA  (mitochondria)
   Genes: CRAT or CPT2
   Evidence: PMID 12133002, 4475632, 5810070 Closed in the default model.

105. MAR02607, EC 2.3.1.7
   CoA + tridecanoylcarnitine → L-carnitine + tridecanoyl-CoA  (mitochondria)
   Genes: CRAT or CPT2 Closed in the default model.

106. MAR02610, EC 2.3.1.7
   CoA + tetradecanoylcarnitine → L-carnitine + myristoyl-CoA  (mitochondria)
   Genes: CRAT or CPT2 Closed in the default model.

107. MAR02662, EC 2.3.1.7
   CoA + octadecenoylcarnitine(7) → cis-vaccenoyl-CoA + L-carnitine  (mitochondria)
   Genes: CRAT or CPT2 Closed in the default model.

108. MAR02665, EC 2.3.1.7
   CoA + L-oleoylcarnitine → L-carnitine + oleoyl-CoA  (mitochondria)
   Genes: CRAT or CPT2
   Evidence: PMID 1735445, 1988962, 2355017, 6361812, 7892212 Closed in the default model.

109. MAR02677, EC 2.3.1.7
   CoA + nonadecanoylcarnitine → L-carnitine + nonadecanoyl-CoA  (mitochondria)
   Genes: CRAT or CPT2 Closed in the default model.

110. MAR02713, EC 2.3.1.7
   CoA + octadecatrienoylcarnitine → L-carnitine + linolenoyl-CoA  (mitochondria)
   Genes: CRAT or CPT2 Closed in the default model.

111. MAR02745, EC 2.3.1.7
   CoA + linoleic-carnitine → L-carnitine + linoleoyl-CoA  (mitochondria)
   Genes: CRAT or CPT2

112. MAR02758, EC 2.3.1.7
   arachidonyl-carnitine + CoA → arachidonyl-CoA + L-carnitine  (mitochondria)
   Genes: CRAT or CPT2 Closed in the default model.